AGORA2 Escherichia coli P0298942 11, a genome-scale metabolic model of Escherichia coli P0298942 11: subsystems with one or two reactions

Carbon fixation pathways in prokaryotes
- 3-hydroxypropanoyl-CoA(4-) <-> H2O + acryloyl-CoA(4-) in the cytosol. 3-Hydroxypropionyl-CoA hydro-lyase, encoded by ECP029894211_RS10610 or ECP029894211_RS03015.

Benzoate degradation
- CoA + 3-Oxoadipyl-CoA -> Acetyl-CoA + Succinyl-CoA in the cytosol. 3-oxoadipyl-CoA thiolase (EC 2.3.1.174), no gene assigned.

Aminobenzoate degradation
- 4-nitrophenyl phosphate(2-) + H2O -> H+ + phosphate + 4-Hydroxynitrobenzene, p-Nitrophenol in the cytosol. 4-Nitrophenyl phosphate phosphohydrolase (EC 3.1.3.1, 3.1.3.2, 3.1.3.41), encoded by ECP029894211_RS20400.
- Benzamide + H2O -> benzoate + Ammonium in the cytosol. Acylamide aminohydrolase (EC 3.5.1.4), encoded by ECP029894211_RS21100.

Beta-alanine metabolism
- 4-Aminobutanal + H2O + NAD+ -> 4-Aminobutanoate + 2 H+ + NADH in the cytosol. Aminobutyraldehyde Dehydrogenase (EC 1.2.1.-, 1.2.1.19, 1.2.1.3), encoded by ECP029894211_RS15005.
- L-aspartate + H+ -> beta-alanine + CO2 in the cytosol. Aspartate 1-Decarboxylase (EC 4.1.1.11, 4.1.1.15), encoded by 1116148.3.458.peg.

Transport, extracellular
- Benzamide [extracellular space] <-> Benzamide [periplasm]. Benzamide diffusion extracellular to periplasm, no gene assigned.

Biosynthesis of siderophore group nonribosomal peptides
- H2O + Isochorismate -> 2,3-Dihydro-2,3-dihydroxybenzoate + Pyruvate in the cytosol. isochorismatase (EC 3.3.2.1), encoded by ECP029894211_RS19395.
- 2,3-Dihydro-2,3-dihydroxybenzoate + NAD+ <-> 2,3-Dihydroxybenzoate + H+ + NADH in the cytosol. 2,3-dihydro-2,3-dihydroxybenzoate dehydrogenase (EC 1.3.1.28), encoded by ECP029894211_RS19390.

Nucleotide sugar metabolism
- dTTP + D-Glucose 1-phosphate + H+ -> dTDP-glucose(2-) + Diphosphate in the cytosol. Glucose-1-Phosphate Thymidylyltransferase (EC 2.7.7.24), encoded by ECP029894211_RS20585 or ECP029894211_RS12065 or ECP029894211_RS03295.
- dTDP-glucose(2-) -> dTDP-4-dehydro-6-deoxy-alpha-D-glucose(2-) + H2O in the cytosol. DTDPglucose 4, 6-Dehydratase (EC 4.2.1.46), encoded by ECP029894211_RS12055 or ECP029894211_RS03300.

Heparan sulfate degradation
- H2O + Lactulose -> D-Fructose + D-Galactose in the cytosol. B-galactosidase (Lactulose), encoded by 1116148.3.671_12.peg.

tRNA Charging
- L-Glutamyl-tRNA(Glu) + H+ + NADPH -> L-Glutamate 1-semialdehyde + NADP+ + tRNA (Glu) in the cytosol. glutamyl-tRNA reductase (EC 1.2.1.70), encoded by ECP029894211_RS16030.
- ATP + L-glutamate + tRNA (Glu) -> AMP + L-Glutamyl-tRNA(Glu) + Diphosphate in the cytosol. Glutamyl-tRNA synthetase (EC 6.1.1.17), encoded by ECP029894211_RS10390.

Miscellaneous
- CO2 + H2O <-> H+ + Bicarbonate in the cytosol. Carboxylic Acid Dissociation (EC 4.2.1.1), encoded by ECP029894211_RS20685 or ECP029894211_RS21665.

Squalene and cholesterol synthesis
- Isopentenyl diphosphate <-> Dimethylallyl diphosphate in the cytosol. Isopentenyl-Diphosphate D-Isomerase (EC 5.3.3.2), encoded by ECP029894211_RS08190.

Oxidative phosphorylation
- H2O + Diphosphate -> H+ + 2 phosphate in the cytosol. Inorganic Diphosphatase (EC 3.6.1.1), encoded by ECP029894211_RS01035.

Selenoamino acid metabolism
- ATP + H2O + Selenide -> AMP + phosphate + Selenophosphate in the cytosol. Selenophosphate Synthase (EC 2.7.9.3), encoded by ECP029894211_RS13560.

Naphthalene degradation
- Naphthyl-2-methyl-succinic acid + Succinyl-CoA <-> Naphthyl-2-methyl-succinyl-CoA + Succinate in the cytosol. Acetyl-CoA:acetoacetyl-CoA transferase, alpha subunit (EC 2.8.3.8) (EC 2.8.3.-), encoded by (ECP029894211_RS13905 or ECP029894211_RS11190) and (ECP029894211_RS11195 or ECP029894211_RS13905).